1316411.3 (emmamglass/Bacterial_Pathogens_GENRE_Database): Inositol phosphate metabolism
Organism: Streptococcus sp. HSISS2
4 reactions and 3 genes.
The model file names no subsystems; reactions are grouped by the subsystem or pathway that their identifiers have in BiGG, VMH, KEGG or MetaCyc, so a group may be only a fragment of its pathway.
Gene identifiers with a prefix, such as seqi:A6J79_05980, appear to be sequence matches in KEGG and can belong to other species.

- scyllo-Inositol + NADP <-> 2-Inosose + NADPH + H+ in the cytosol. scyllo-inositol:NADP+ oxidoreductase (EC 1.1.1.-, 1.1.1.371), encoded by seqi:A6J79_05980 or ssah:HSISS4_00518.
- Inositol 1-phosphate + H2O -> L-Inositol + Phosphate in the cytosol. 1D-myo-Inositol 1-phosphate phosphohydrolase (EC 3.1.3.25), encoded by ssah:HSISS4_00941.
- L-Inositol + CDP-diacylglycerol <-> 1-Phosphatidyl-myo-inositol + CMP + H+ in the cytosol. CDPdiacylglycerol:myo-inositol 3-phosphatidyltransferase (EC 2.7.8.11), no gene assigned.
- Inositol 4-phosphate + H2O -> Phosphate + L-Inositol in the cytosol. 1D-myo-Inositol 4-phosphate phosphohydrolase (EC 3.1.3.25), encoded by ssah:HSISS4_00941.